Exchange and demand reactions in Lactobacillus sp. HMSC073D04
Subsystem of Lactobacillus sp. HMSC073D04 (Tjmoutinho/Lactobacillus), a genome-scale metabolic model of Lactobacillus sp. HMSC073D04. It holds 106 reactions.

Boundary reactions, extracellular, both ways: H+; L-methionine R-oxide; Pb; Glycine; L-alanylglycine; ala-L-Thr-L; ala-L-glu-L; Salicin; Cd2+; GLUM; D-Fructose; Glycerol-3-phosphate; H2O; Cu2+; D-Mannitol; Cys-Gly; GLCN; NH3; hexanesulfonate; Fe2+; Maltose; Glycerol; Gly-Met; Phosphate; L-Methionine; Choline sulfate; Zn2+; Choline; ala-L-asp-L; Sucrose; Melibiose; ethanesulfonate; Dulcose; Taurine; Gly-Phe; D-Serine; L-Serine; Xylose; D-Methionine; N-Acetyl-D-glucosamine; Butyro-betaine; Gly-Cys; Ursin; LACT; XAN; Gly-Gln; Riboflavin; Amylotriose; Sorbitol; D-Alanine; Mg; D-Mannose; Thyminose; Isethionate; butanesulfonate; L-Lysine; BET; Gly-Tyr; fe3; Na+; Mn2+; Co2+; ARSENOBETAINE; L-Methionine S-oxide; Hg2+; Ala-Leu; L-Cysteate; gly-asp-L; D-Glucose; MOPS; TRHL; D-Ribose; crotonobetaine; Sulfoacetate; gly-pro-L; Maltohexaose; Gly-Leu; O2; gly-glu-L; methanesulfonate; Ala-Gln; Uracil; L-Glutamine; met-L-ala-L; gly-asn-L; K+; Ala-His; Thiamin; CELB; L-Inositol; CO2; PAN; Menaquinone 7; Heme; L-Tryptophan; Folate; Cl-; L-Valine; L-Isoleucine; Ca2+; Spermidine; L-Arginine; Nicotinamide ribonucleotide; ocdca; Sulfate.

Boundary reactions, cytosol, both ways: Biomass.